Biosynthesis of unsaturated fatty acids in Desulfitobacterium dehalogenans (strain ATCC 51507 / DSM 9161 / JW/IU-DC1)
Subsystem of Path2Models BMID000000142715, a genome-scale metabolic model of Desulfitobacterium dehalogenans (strain ATCC 51507 / DSM 9161 / JW/IU-DC1). It holds 6 reactions and 9 genes.
The model assigns no subsystems; reactions are grouped by the KEGG pathway of their KEGG reaction, so a group may be only a fragment of its pathway. Arrows are two-way because the pipeline did not curate directions.

reaction | equation | compartment | EC | gene rule | PMID
MNXR148_i: R07764 | H2O + (2E)-Octadecenoyl-[acp] <-> 3-Hydroxyoctadecanoyl-[acp] | intracellular | 4.2.1.134 | Desde_4070 | -
MNXR192_i: R07763 | H(+) + 3-Oxostearoyl-[acp] + NADPH <-> 3-Hydroxyoctadecanoyl-[acp] + NADP(+) | intracellular | 1.1.1.100 | Desde_0527 or Desde_2787 or Desde_3278 | -
MNXR60504_i: R07759 | H(+) + 3-oxooctadecanoyl-CoA(4-) + NADPH <-> 3-hydroxyoctadecanoyl-CoA(4-) + NADP(+) | intracellular | 1.1.1.-, 1.1.1.211, 1.1.1.330 | Desde_0527 or Desde_2787 or Desde_3278 | -
MNXR36453_i: R07762 | CO(2) + 3-Oxostearoyl-[acp] + holo-[acyl-carrier protein] <-> carboxyacetyl-[acyl-carrier protein] + palmitoyl-[acyl-carrier protein] | intracellular | 2.3.1.179, 2.3.1.199, 2.3.1.41 | Desde_3275 | -
MNXR1839_i: R07765 | H(+) + NADH(2-) + (2E)-Octadecenoyl-[acp] <-> Octadecanoyl-[acyl-carrier protein] + NAD(+) | intracellular | 1.3.1.93 | Desde_3280 | -
MNXR1988_i: Palmitoyl-CoA hydrolase | H2O + palmitoyl-CoA <-> H(+) + palmitate + CoA | intracellular | 3.1.2.2, 3.1.2.22 | Desde_1771 or Desde_2891 or Desde_3053 | -

Genes: Desde_4070, Desde_3275, Desde_0527, Desde_2787, Desde_3278, Desde_3280, Desde_1771, Desde_2891, Desde_3053